Cardiolipin Biosynthesis CL(22:5(4Z,7Z,10Z,13Z,16Z)/16:0/16:1(9Z)/18:2(9Z,12Z)) (SMP0313310)

Organism: Mus musculus
Category: Metabolite Pathway / Metabolic

Description
Cardiolipin (CL) is an important component of the inner mitochondrial membrane where it constitutes about 20% of the total lipid composition. It is essential for the optimal function of numerous enzymes that are involved in mitochondrial energy metabolism (Wikipedia). Cardiolipin biosynthesis occurs mainly in the mitochondria, but there also exists an alternative synthesis route for CDP-diacylglycerol that takes place in the endoplasmic reticulum. This second route may supplement this pathway. All membrane-localized enzymes are coloured dark green in the image. First, dihydroxyacetone phosphate (or glycerone phosphate) from glycolysis is used by the cytosolic enzyme glycerol-3-phosphate dehydrogenase [NAD(+)] to synthesize sn-glycerol 3-phosphate. Second, the mitochondrial outer membrane enzyme glycerol-3-phosphate acyltransferase esterifies an acyl-group to the sn-1 position of sn-glycerol 3-phosphate to form 1-acyl-sn-glycerol 3-phosphate (lysophosphatidic acid or LPA). Third, the enzyme 1-acyl-sn-glycerol-3-phosphate acyltransferase converts LPA into phosphatidic acid (PA or 1,2-diacyl-sn-glycerol 3-phosphate) by esterifying an acyl-group to the sn-2 position of the glycerol backbone. PA is then transferred to the inner mitochondrial membrane to continue cardiolipin synthesis. Fourth, magnesium-dependent phosphatidate cytidylyltransferase catalyzes the conversion of PA into CDP-diacylglycerol. Fifth, CDP-diacylglycerol--glycerol-3-phosphate 3-phosphatidyltransferase synthesizes phosphatidylglycerophosphate (PGP). Sixth, phosphatidylglycerophosphatase and protein-tyrosine phosphatase dephosphorylates PGP to form phosphatidylglycerol (PG). Last, cardiolipin synthase catalyzes the synthesis of cardiolipin by transferring a phosphatidyl group from a second CDP-diacylglycerol to PG. It requires a divalent metal cation cofactor.

Reactions among these elements
1. Cytidine triphosphate + PA(22:5(4Z,7Z,10Z,13Z,16Z)/16:0) => Pyrophosphate + CDP-DG(22:5(4Z,7Z,10Z,13Z,16Z)/16:0); catalysed by Phosphatidate cytidylyltransferase 2 (Cds2)
2. Dihydroxyacetone phosphate + NADH => Glycerol 3-phosphate + NAD; catalysed by Glycerol-3-phosphate dehydrogenase [NAD(+)], cytoplasmic (Gpd1)
3. CDP-DG(22:5(4Z,7Z,10Z,13Z,16Z)/16:0) + Glycerol 3-phosphate => PGP(22:5(4Z,7Z,10Z,13Z,16Z)/16:0) + Cytidine monophosphate; catalysed by CDP-diacylglycerol--glycerol-3-phosphate 3-phosphatidyltransferase, mitochondrial (Pgs1)
4. Osbondoyl-CoA + Glycerol 3-phosphate => Coenzyme A + LysoPA(22:5(4Z,7Z,10Z,13Z,16Z)/0:0); catalysed by Glycerol-3-phosphate acyltransferase (Gpam)

Proteins
Glycerol-3-phosphate dehydrogenase [NAD(+)], cytoplasmic (Gpd1, P13707); Glycerol-3-phosphate dehydrogenase [NAD(+)], cytoplasmic (Gpd1, Q5DTS5); 1-Acyl-sn-glycerol-3-phosphate acyltransferase epsilon (Agpat5, Q9D1E8); 1-acyl-sn-glycerol-3-phosphate acyltransferase epsilon (Agpat5, Q8CGN6); Phosphatidate cytidylyltransferase 2 (Cds2, Q99L43); Phosphatidate cytidylyltransferase 2 (Cds2, Q6NSU1); CDP-diacylglycerol--glycerol-3-phosphate 3-phosphatidyltransferase, mitochondrial (Pgs1, Q8BHF7); CDP-diacylglycerol--glycerol-3-phosphate 3-phosphatidyltransferase, mitochondrial (Pgs1, Q8R4R7); Phosphatidylglycerophosphatase and protein-tyrosine phosphatase 1 (Ptpmt1, Q66GT5); Phosphatidylglycerophosphatase and protein-tyrosine phosphatase 1 (Ptpmt1, Q9D622); Glycerol-3-phosphate acyltransferase; Cardiolipin synthase

Genes in the diagram
Gpam, Crls1

Metabolites
CDP-DG(16:1(9Z)/18:2(9Z,12Z)); CDP-DG(22:5(4Z,7Z,10Z,13Z,16Z)/16:0); Coenzyme A; Cytidine monophosphate; Cytidine triphosphate; Dihydroxyacetone phosphate; Glycerol 3-phosphate; Hydrogen Ion; LysoPA(22:5(4Z,7Z,10Z,13Z,16Z)/0:0); NAD; NADH; Osbondoyl-CoA; PA(22:5(4Z,7Z,10Z,13Z,16Z)/16:0); PG(16:0/16:0); PGP(22:5(4Z,7Z,10Z,13Z,16Z)/16:0); Phosphate; Pyrophosphate; Water

References
PMID 3027100, PMID 3755721, PMID 3015943, PMID 1721057, PMID 16682971, PMID 16141072